Heme synthesis in Salmonella enterica enterica sv Typhimurium LT2
Subsystem of AGORA2 Salmonella enterica enterica sv Typhimurium LT2, a genome-scale metabolic model of Salmonella enterica enterica sv Typhimurium LT2, version 2.01. It holds 9 reactions and 8 genes.

- Fe2+ + Protoporphyrin → 2 H+ + Protoheme in the cytosol. Ferrochelatase, Cytosol, encoded by 99287.1.peg.474.
- Farnesyl diphosphate + H2O + Protoheme → Heme O + Diphosphate in the cytosol. Heme O synthase (EC 2.5.1.-), encoded by 99287.1.peg.424.
- L-Glutamate 1-semialdehyde ⇌ 5-Amino-4-oxopentanoate in the cytosol. glutamate-1-semialdehyde aminotransferase (EC 5.4.3.8), encoded by 99287.1.peg.200.
- 2 5-Amino-4-oxopentanoate → 2 H2O + H+ + Porphobilinogen in the cytosol. Porphobilinogen Synthase (EC 4.2.1.24), encoded by 99287.1.peg.358.
- H2O + 4 Porphobilinogen → Hydroxymethylbilane + 4 Ammonium in the cytosol. Hydroxymethylbilane Synthase (EC 2.5.1.61, 4.3.1.8), encoded by 99287.1.peg.3798.
- Hydroxymethylbilane → H2O + Uroporphyrinogen III in the cytosol. Uroporphyrinogen-Iii Synthase (EC 4.2.1.75), encoded by 99287.1.peg.3797.
- 4 H+ + Uroporphyrinogen III → 4 CO2 + Coproporphyrinogen III in the cytosol. Uroporphyrinogen Decarboxylase (Uroporphyrinogen Iii) (EC 4.1.1.37), encoded by 99287.1.peg.4009.
- Coproporphyrinogen III + 2 H+ + O2 → 2 CO2 + 2 H2O + Protoporphyrinogen IX in the cytosol. Coproporphyrinogen Oxidase (O2 Required) (EC 1.3.3.3), encoded by 99287.1.peg.2367.
- UroporphyrinogenI + 4 H+ → 4 CO2 + Coproporphyrinogen I in the cytosol. uroporphyrinogen decarboxylase (uroporphyrinogen I) (EC 4.1.1.37), encoded by 99287.1.peg.4009.

Genes: 99287.1.peg.2367, 99287.1.peg.474, 99287.1.peg.200, 99287.1.peg.424, 99287.1.peg.3798, 99287.1.peg.358, 99287.1.peg.3797, 99287.1.peg.4009